Polycyclic aromatic hydrocarbon degradation in Synechococcus sp. (strain CC9902)
Subsystem of Path2Models BMID000000141187, a genome-scale metabolic model of Synechococcus sp. (strain CC9902). It holds 4 reactions and 2 genes.
The model assigns no subsystems; reactions are grouped by the KEGG pathway of their KEGG reaction, so a group may be only a fragment of its pathway. Arrows are two-way because the pipeline did not curate directions.

- 1-phenanthrol + CH3-R ⇌ L-argininium(1+) + 1-methoxyphenanthrene in the intracellular. R05657 (EC 2.1.1.-), encoded by Syncc9902_1134. KEGG R05657.
- CH3-R + 1-Hydroxy-6-methoxypyrene ⇌ 1,6-Dimethoxypyrene + L-argininium(1+) in the intracellular. R09180 (EC 2.1.1.-), encoded by Syncc9902_1134. KEGG R09180.
- 2 H(+) + dioxygen + acene + 2 e(-) ⇌ Anthracene-9,10-dihydrodiol in the intracellular. R07687 (EC 1.14.-.-), encoded by Syncc9902_0961. KEGG R07687.
- H(+) + S-adenosyl-L-homocysteine + 1-Methoxypyrene ⇌ S-adenosyl-L-methionine + 1-Hydroxypyrene in the intracellular. R09177 (EC 2.1.1.-), encoded by Syncc9902_1134. KEGG R09177.